Peptide metabolism in Bacillus sonorensis L12
Subsystem of AGORA 1.03 Bacillus sonorensis L12, a genome-scale metabolic model of Bacillus sonorensis L12. It holds 18 reactions and 4 genes.

reaction | equation | compartment | EC | gene rule | PMID
ALAASP1c: Hydrolysis of L-alanyl-L-aspartate | L-alanyl-L-aspartate + H2O ⇌ L-alanine + L-aspartate(1-) | cytosol | - | (g.31657.CDS.1286 or g.31657.CDS.4460) or g.31657.CDS.3555 or g.31657.CDS.1297 | -
ALAGLN1c: Hydrolysis of L-alanyl-L-glutamine | L-alanyl-L-glutamine + H2O ⇌ L-alanine + L-glutamine | cytosol | - | (g.31657.CDS.4460 or g.31657.CDS.1286) or g.31657.CDS.3555 or g.31657.CDS.1297 | -
ALAGLU1c: Hydrolysis of L-alanyl-L-glutamate | L-alanyl-L-glutamate + H2O ⇌ L-alanine + L-glutamate(1-) | cytosol | - | (g.31657.CDS.1286 or g.31657.CDS.4460) or g.31657.CDS.3555 or g.31657.CDS.1297 | -
ALAGLY1c: Hydrolysis of L-alanylglycine | L-alanylglycine + H2O ⇌ L-alanine + Glycine | cytosol | - | (g.31657.CDS.1286 or g.31657.CDS.4460) or g.31657.CDS.3555 or g.31657.CDS.1297 | -
ALAHIS1c: Hydrolysis of L-alanyl-L-histidine | L-alanyl-L-histidine + H2O ⇌ L-alanine + L-histidine | cytosol | - | (g.31657.CDS.4460 or g.31657.CDS.1286) or g.31657.CDS.3555 or g.31657.CDS.1297 | -
ALALEU1c: Hydrolysis of L-alanyl-L-leucine | L-alanyl-L-leucine + H2O ⇌ L-alanine + L-leucine | cytosol | - | (g.31657.CDS.1286 or g.31657.CDS.4460) or g.31657.CDS.3555 or g.31657.CDS.1297 | -
ALATHR1c: Hydrolysis of L-alanyl-L-threonine | L-alanyl-L-threonine + H2O ⇌ L-alanine + L-threonine | cytosol | - | (g.31657.CDS.1286 or g.31657.CDS.4460) or g.31657.CDS.3555 or g.31657.CDS.1297 | -
METALA1c: Hydrolysis of L-methionyl-L-alanine | H2O + L-methionyl-L-alanine ⇌ L-alanine + L-methionine | cytosol | - | (g.31657.CDS.1286 or g.31657.CDS.4460) or g.31657.CDS.3555 or g.31657.CDS.1297 | -
GLYMET1c: Hydrolysis of Glycyl-L-methionine | Glycyl-L-methionine + H2O ⇌ Glycine + L-methionine | cytosol | - | (g.31657.CDS.4460 or g.31657.CDS.1286) or g.31657.CDS.3555 or g.31657.CDS.1297 | -
GLYASN1c: Hydrolysis of Glycyl-L-asparagine | Glycyl-L-asparagine + H2O ⇌ L-asparagine + Glycine | cytosol | - | (g.31657.CDS.1286 or g.31657.CDS.4460) or g.31657.CDS.3555 or g.31657.CDS.1297 | -
GLYASP1c: Hydrolysis of Glycyl-L-aspartate | Glycyl-L-aspartate + H2O ⇌ L-aspartate(1-) + Glycine | cytosol | - | (g.31657.CDS.4460 or g.31657.CDS.1286) or g.31657.CDS.3555 or g.31657.CDS.1297 | -
GLYGLN1c: Hydrolysis of Glycyl-L-glutamine | Glycyl-L-glutamine + H2O ⇌ L-glutamine + Glycine | cytosol | - | (g.31657.CDS.1286 or g.31657.CDS.4460) or g.31657.CDS.3555 or g.31657.CDS.1297 | -
GLYGLU1c: Hydrolysis of Glycyl-L-glutamate | Glycyl-L-glutamate + H2O ⇌ L-glutamate(1-) + Glycine | cytosol | - | (g.31657.CDS.4460 or g.31657.CDS.1286) or g.31657.CDS.3555 or g.31657.CDS.1297 | -
GLYLEUHYDROc: Hydrolysis of Glycylleucine | Glycylleucine + H2O ⇌ Glycine + L-leucine | cytosol | 3.4.11.2 | (g.31657.CDS.1286 or g.31657.CDS.4460) or g.31657.CDS.3555 or g.31657.CDS.1297 | -
GLYPHEHYc: Hydrolysis of Glycylphenylalanine | Glycylphenylalanine + H2O ⇌ Glycine + L-phenylalanine | cytosol | 3.4.11.2, 3.4.13 | (g.31657.CDS.1286 or g.31657.CDS.4460) or g.31657.CDS.3555 or g.31657.CDS.1297 | -
GLYPROPRO1c: Hydrolysis of Prolylglycine | Glycylproline + H2O ⇌ Glycine + L-proline | cytosol | 3.4.13.18 | (g.31657.CDS.4460 or g.31657.CDS.1286) or g.31657.CDS.3555 or g.31657.CDS.1297 | -
GLYTYR1c: Hydrolysis of Glycyl-L-tyrosine | Glycyl-L-tyrosine + H2O ⇌ Glycine + L-tyrosine | cytosol | - | (g.31657.CDS.4460 or g.31657.CDS.1286) or g.31657.CDS.3555 or g.31657.CDS.1297 | -
AMPTASEGC: Gly-Cys aminopeptidase | Gly-Cys + H2O → L-cysteine + Glycine | cytosol | - | (g.31657.CDS.4460 or g.31657.CDS.1286) or g.31657.CDS.3555 or g.31657.CDS.1297 | -